iCN718 strain model 470.1822: Ubiquinone biosynthesis
Organism: Acinetobacter baumannii strain 470.1822
16 reactions and 8 genes.

1. Isochorismate synthase (ICHORS), EC 5.4.4.2
   Chorismate <-> Isochorismate  (cytosol)
   Genes: ABAYE1104

2. 2 succinyl 6 hydroxy 2 4 cyclohexadiene 1 carboxylate synthase (2S6HCCi), EC 2.2.1.9, 2.5.1.64, 4.1.1.71
   2-Oxoglutarate + H+ + Isochorismate -> 2-Succinyl-6-hydroxy-2,4-cyclohexadiene-1-carboxylate + CO2 + Pyruvate  (cytosol)

3. O-succinylbenzoate-CoA synthase (SUCBZS), EC 4.2.1.113
   2-Succinyl-6-hydroxy-2,4-cyclohexadiene-1-carboxylate -> H2O + O-Succinylbenzoate  (cytosol)

4. O-succinylbenzoate-CoA ligase (SUCBZL), EC 6.2.1.26
   ATP C10H12N5O13P3 + CoA + O-Succinylbenzoate -> AMP C10H12N5O7P + Diphosphate + O-Succinylbenzoyl-CoA  (cytosol)

5. Naphthoate synthase (NPHS), EC 4.1.3.36
   O-Succinylbenzoyl-CoA -> CoA + 1,4-Dihydroxy-2-naphthoate  (cytosol)

6. 1,4-dihydroxy-2-naphthoate octaprenyltransferase (DHNAOT)
   1,4-Dihydroxy-2-naphthoate + All-trans-Octaprenyl diphosphate -> 2-Demethylmenaquinone 8 + CO2 + H+ + Diphosphate  (cytosol)
   Genes: ABAYE1128

7. S-adenosylmethione:2-demthylmenaquinone methyltransferase (menaquinone 8) (AMMQT8)
   2-Demethylmenaquinone 8 + S-Adenosyl-L-methionine + H+ -> S-Adenosyl-L-homocysteine + Menaquinol 8  (cytosol)
   Genes: ABAYE3424

8. 2-octaprenyl-6-hydroxyphenol methylase (OHPHM), EC 2.1.1.222
   2-Octaprenyl-6-hydroxyphenol + S-Adenosyl-L-methionine <-> 2-Octaprenyl-6-methoxyphenol + S-Adenosyl-L-homocysteine + H+  (cytosol)
   Genes: ABAYE3834

9. 2-octaprenyl-6-methoxyphenol hydroxylase (OMPHHX)
   2-Octaprenyl-6-methoxyphenol + 0.5 O2 -> 2-Octaprenyl-6-methoxy-1,4-benzoquinol  (cytosol)
   Genes: ABAYE2678

10. 2-Octaprenyl-6-methoxy-benzoquinol methylase (OMBZLM), EC 2.1.1.201
   2-Octaprenyl-6-methoxy-1,4-benzoquinol + S-Adenosyl-L-methionine -> 2-Octaprenyl-3-methyl-6-methoxy- 1,4-benzoquinol + S-Adenosyl-L-homocysteine + H+  (cytosol)
   Genes: ABAYE3424

11. 2-Octaprenyl-3-methyl-6-methoxy-1,4-benzoquinol hydroxylase (anaerobic) (OMMBLHX3)
   2-Octaprenyl-3-methyl-6-methoxy- 1,4-benzoquinol + 2 ATP C10H12N5O13P3 + 3 H2O + NAD+ <-> 2-Octaprenyl-3-methyl-5-hydroxy-6-methoxy-1,4-benzoquinol + 2 ADP C10H12N5O10P2 + 3 H+ + NADH + 2 Phosphate  (cytosol)
   Genes: ABAYE1427

12. 3-Dimethylubiquinonol 3-methyltransferase (DMQMT), EC 2.1.1.64
   2-Octaprenyl-3-methyl-5-hydroxy-6-methoxy-1,4-benzoquinol + S-Adenosyl-L-methionine -> S-Adenosyl-L-homocysteine + H+ + Ubiquinol-8  (cytosol)
   Genes: ABAYE3834

13. Chorismate pyruvate lyase (CHRPL), EC 4.1.3.40
   Chorismate <-> 4-Hydroxybenzoate + Pyruvate  (cytosol)
   Genes: ABAYE1127

14. Hydroxybenzoate octaprenyltransferase (HBZOPT), EC 2.5.1.39
   4-Hydroxybenzoate + All-trans-Octaprenyl diphosphate -> 3-Octaprenyl-4-hydroxybenzoate + Diphosphate  (cytosol)
   Genes: ABAYE1128

15. 2-Octaprenylphenol hydroxylase (OPHHX)
   2-Octaprenylphenol + 0.5 O2 -> 2-Octaprenyl-6-hydroxyphenol  (cytosol)
   Genes: ABAYE3426

16. URFGTT, EC 2.1.1.163, 2.1.1.201
   2-Octaprenyl-6-methoxy-1,4-benzoquinone + S-Adenosyl-L-methionine -> 2-Octaprenyl-3-methyl-6-methoxy-1,4-benzoquinone + S-Adenosyl-L-homocysteine + H+  (cytosol)
   Genes: ABAYE3424

Genes: ABAYE1104, ABAYE1127, ABAYE1128, ABAYE3426, ABAYE3834, ABAYE2678, ABAYE3424, ABAYE1427